KBase model GCF_001444425.1: Fructose and mannose metabolism
Organism: Pseudohongiella spirulinae
3 reactions and 5 genes.
The model file names no subsystems; reactions are grouped by the subsystem or pathway that their identifiers have in BiGG, VMH, KEGG or MetaCyc, so a group may be only a fragment of its pathway.

1. D-Fructose 1-phosphate D-glyceraldehyde-3-phosphate-lyase, EC 4.1.2.13
   D-fructose-1-phosphate <-> Glycerone-phosphate + D-Glyceraldehyde  (cytosol)
   Genes: PS2015_RS00465
   KEGG R02568

2. D-Mannose 6-phosphate 1,6-phosphomutase, EC 5.4.2.8
   D-mannose-6-phosphate <-> D-Mannose1-phosphate  (cytosol)
   Genes: PS2015_RS02565 and PS2015_RS14945
   KEGG R01818

3. GDP:D-mannose-1-phosphate guanylyltransferase, EC 2.7.7.22
   GDP + D-Mannose1-phosphate <-> Phosphate + GDP-mannose  (cytosol)
   Genes: PS2015_RS02555 and PS2015_RS08760
   KEGG R00883